One subsystem of 376_genome (pavan-kumar-s/community_modelling), a genome-scale metabolic model of an organism or community that the file does not name: 7 reactions and 4 genes.

- H2O + L-Cysteine => Pyruvate + H+ + NH3 + H2S in the cytosol. L-Cysteine hydrogen-sulfide-lyase (deaminating; pyruvate-forming) (EC 4.4.1.13, 4.4.1.6, 4.4.1.8), encoded by NODE_1_1517987_1516686 or NODE_2_1080454_1079300 or NODE_6_289448_290605 or NODE_7_21179_22393.
- H2O + L-Cystine <=> Pyruvate + NH3 + Thiocysteine in the cytosol. L-Cystine L-Cysteine-lyase (deaminating) (EC 4.4.1.13, 4.4.1.6, 4.4.1.8), encoded by NODE_1_1517987_1516686 or NODE_2_1080454_1079300 or NODE_6_289448_290605 or NODE_7_21179_22393.
- H2O + Cystathionine => Pyruvate + NH3 + Homocysteine in the cytosol. Cystathionine L-homocysteine-lyase (deaminating) (EC 4.4.1.13, 4.4.1.6, 4.4.1.8), encoded by NODE_1_1517987_1516686 or NODE_2_1080454_1079300 or NODE_6_289448_290605 or NODE_7_21179_22393.
- H2O + Selenocystathionine => Pyruvate + NH3 + Selenohomocysteine in the cytosol. Selenocystathionine L-homocysteine-lyase (deaminating) (EC 4.4.1.13, 4.4.1.6, 4.4.1.8), encoded by NODE_1_1517987_1516686 or NODE_2_1080454_1079300 or NODE_6_289448_290605 or NODE_7_21179_22393.
- H+ + H2O + S-Alkyl-L-cysteine => Pyruvate + NH3 + Alkyl thiol in the cytosol. S-Alkyl-L-cysteine alkylthiol-lyase (deaminating) (EC 4.4.1.13, 4.4.1.6, 4.4.1.8), encoded by NODE_1_1517987_1516686 or NODE_2_1080454_1079300 or NODE_6_289448_290605 or NODE_7_21179_22393.
- H+ + H2O + S-Aryl-L-cysteine => Pyruvate + NH3 + RSH in the cytosol. RS-CH2-CH(NH3+)COO- thiol-lyase (deaminating) (EC 4.4.1.13, 4.4.1.6, 4.4.1.8), encoded by NODE_1_1517987_1516686 or NODE_2_1080454_1079300 or NODE_6_289448_290605 or NODE_7_21179_22393.
- H2O + (2R)-2-azaniumyl-4-{[(2R)-2-azaniumyl-2-carboxylatoethyl]sulfanyl}butanoate => Pyruvate + NH3 + Homocysteine in the cytosol. L-cystathionine L-homocysteine-lyase (deaminating; pyruvate-forming) (EC 4.4.1.13, 4.4.1.6, 4.4.1.8), encoded by NODE_1_1517987_1516686 or NODE_2_1080454_1079300 or NODE_6_289448_290605 or NODE_7_21179_22393.

Genes: NODE_1_1517987_1516686, NODE_2_1080454_1079300, NODE_6_289448_290605, NODE_7_21179_22393

Subsystem: glucosinolate biosynthesis from pentahomomethionine